coenzyme A biosynthesis III (archaea) in an organism or community that the file does not name
Subsystem of C_beijerinckii_13821 (DriesClose/Validation-PaRMMoSaHN), a genome-scale metabolic model of an organism or community that the file does not name. It holds 4 reactions and 2 genes.

- CTP + L-Cysteine + 4-phosphopantothenate -> PPi + 2 H+ + CMP + (R)-4'-Phosphopantothenoyl-L-cysteine in the cytosol. (R)-4'-Phosphopantothenate:L-cysteine ligase (EC 6.3.2.5), encoded by EGBHEG_19380. KEGG R04231; MetaNetX MNXR103119.
- H+ + (R)-4'-Phosphopantothenoyl-L-cysteine -> CO2 + Phosphopantetheine in the cytosol. N-[(R)-4'-Phosphopantothenoyl]-L-cysteine carboxy-lyase (EC 4.1.1.36), encoded by EGBHEG_19380. KEGG R03269; MetaNetX MNXR103098.
- ATP + Phosphopantetheine <-> PPi + Dephospho-CoA in the cytosol. ATP:pantetheine-4'-phosphate adenylyltransferase (EC 2.7.7.3), encoded by EGBHEG_19465. KEGG R03035; MetaNetX MNXR95892.
- ATP + L-Cysteine + 4-phosphopantothenate -> PPi + 2 H+ + AMP + (R)-4'-Phosphopantothenoyl-L-cysteine in the cytosol. (R)-4'-Phosphopantothenate:L-cysteine ligase (EC 6.3.2.5), encoded by EGBHEG_19380. KEGG R04230; MetaNetX MNXR103120.